One subsystem of Bacteroides uniformis ATCC 8492 (cgj-tang/MAMBO_MCMC_run), a genome-scale metabolic model of Bacteroides uniformis ATCC 8492: 3 reactions and 13 genes.
The model file names no subsystems; reactions are grouped by the subsystem or pathway that their identifiers have in BiGG, VMH, KEGG or MetaCyc, so a group may be only a fragment of its pathway.

- ADP [cytosol] + 4 H+ [extracellular] + phosphate [cytosol] -> ATP [cytosol] + H2O [cytosol] + 3 H+ [cytosol]. ATP synthase (four protons for one ATP) (EC 3.6.3.14), encoded by (0000000.0.peg.2716 and 0000000.0.peg.2718 and 0000000.0.peg.2719 and 0000000.0.peg.2720 and 0000000.0.peg.2721 and 0000000.0.peg.2722 and 0000000.0.peg.2724 and 0000000.0.peg.2725) or (0000000.0.peg.2716 and 0000000.0.peg.2718 and 0000000.0.peg.2720 and 0000000.0.peg.2721 and 0000000.0.peg.2722 and 0000000.0.peg.2724 and 0000000.0.peg.2725 and 0000000.0.peg.2782).
- Reduced ferredoxin -> Oxidized ferredoxin + Hydrogen in the cytosol. hydrogen:ferredoxin oxidoreductase (EC 1.12.7.2), no gene assigned.
- 2 H+ [extracellular] + 3 Menaquinol 8 [cytosol] + Nitrite [extracellular] -> 2 H2O [extracellular] + 3 Menaquinone 8 [cytosol] + Ammonium [extracellular]. Ammonia-forming cytochrome c nitrite reductase, periplasmic (Menaquinol) (EC 1.7.2.2), encoded by BACUNI_04432 and BACUNI_04431 and BACUNI_04430 and BACUNI_04429.

Subsystem: Respiration